Cardiolipin Biosynthesis CL(i-13:0/a-17:0/i-14:0/a-25:0)[rac] (PW374171)

Organism: Homo sapiens
Category: Metabolic

Summary
Cardiolipin (CL) is an important component of the inner mitochondrial membrane where it constitutes about 20% of the total lipid composition. It is essential for the optimal function of numerous enzymes that are involved in mitochondrial energy metabolism (Wikipedia). Cardiolipin biosynthesis occurs mainly in the mitochondria, but there also exists an alternative synthesis route for CDP-diacylglycerol that takes place in the endoplasmic reticulum. This second route may supplement this pathway. All membrane-localized enzymes are coloured dark green in the image. First, dihydroxyacetone phosphate (or glycerone phosphate) from glycolysis is used by the cytosolic enzyme glycerol-3-phosphate dehydrogenase [NAD(+)] to synthesize sn-glycerol 3-phosphate. Second, the mitochondrial outer membrane enzyme glycerol-3-phosphate acyltransferase esterifies an acyl-group to the sn-1 position of sn-glycerol 3-phosphate to form 1-acyl-sn-glycerol 3-phosphate (lysophosphatidic acid or LPA). Third, the enzyme 1-acyl-sn-glycerol-3-phosphate acyltransferase converts LPA into phosphatidic acid (PA or 1,2-diacyl-sn-glycerol 3-phosphate) by esterifying an acyl-group to the sn-2 position of the glycerol backbone. PA is then transferred to the inner mitochondrial membrane to continue cardiolipin synthesis. Fourth, magnesium-dependent phosphatidate cytidylyltransferase catalyzes the conversion of PA into CDP-diacylglycerol. Fifth, CDP-diacylglycerol--glycerol-3-phosphate 3-phosphatidyltransferase synthesizes phosphatidylglycerophosphate (PGP). Sixth, phosphatidylglycerophosphatase and protein-tyrosine phosphatase dephosphorylates PGP to form phosphatidylglycerol (PG). Last, cardiolipin synthase catalyzes the synthesis of cardiolipin by transferring a phosphatidyl group from a second CDP-diacylglycerol to PG. It requires a divalent metal cation cofactor.

Reactions among these elements
1. Dihydroxyacetone phosphate + NADH => Glycerol 3-phosphate + NAD; enzyme: Glycerol-3-phosphate dehydrogenase [NAD(+)], cytoplasmic (GPD1)
2. Isotridecanoyl-CoA + Glycerol 3-phosphate => Coenzyme A + LysoPA(i-13:0/0:0); enzyme: Glycerol-3-phosphate acyltransferase (GPAM)
3. LysoPA(i-13:0/0:0) + Anteisoheptadecanoyl-CoA => PA(i-13:0/a-17:0) + Coenzyme A; enzyme: 1-Acyl-sn-glycerol-3-phosphate acyltransferase epsilon (AGPAT5)
4. Cytidine triphosphate + PA(i-13:0/a-17:0) => Pyrophosphate + CDP-DG(i-13:0/a-17:0); enzyme: Phosphatidate cytidylyltransferase 2 (CDS2)
5. CDP-DG(i-13:0/a-17:0) + Glycerol 3-phosphate => PGP(i-13:0/a-17:0) + Cytidine monophosphate; enzyme: CDP-diacylglycerol--glycerol-3-phosphate 3-phosphatidyltransferase, mitochondrial (PGS1)

Proteins
Glycerol-3-phosphate dehydrogenase [NAD(+)], cytoplasmic (GPD1, P21695); 1-Acyl-sn-glycerol-3-phosphate acyltransferase epsilon (AGPAT5, Q9NUQ2); Phosphatidate cytidylyltransferase 2 (CDS2, O95674); CDP-diacylglycerol--glycerol-3-phosphate 3-phosphatidyltransferase, mitochondrial (PGS1, Q32NB8); Phosphatidylglycerophosphatase and protein-tyrosine phosphatase 1 (PTPMT1, Q8WUK0); Cardiolipin synthase (CRLS1, Q9UJA2); Glycerol-3-phosphate acyltransferase

Genes in the diagram
GPAM

Metabolites
Anteisoheptadecanoyl-CoA; CDP-DG(i-13:0/a-17:0); CDP-DG(i-14:0/a-25:0); Coenzyme A; Cytidine monophosphate; Cytidine triphosphate; Dihydroxyacetone phosphate; Glycerol 3-phosphate; Hydrogen Ion; Isotridecanoyl-CoA; LysoPA(i-13:0/0:0); NAD; NADH; PA(i-13:0/a-17:0); PG(16:0/16:0); PGP(i-13:0/a-17:0); Phosphate; Pyrophosphate; Water

References
PMID 16678169, PMID 21173190, PMID 22409430, PMID 16460752